Organism: Saccharomyces cerevisiae
Category: Metabolic

Summary
The biosynthesis of cardiolipin (CL) begins in the endoplasmic reticulum. Glycerone phosphate interacts with an NADPH resulting in the release of NADP and glycerol 3-phosphate. Glycerol 3-phosphate reacts with glycerol-3-phosphate O-acyltransferase resulting in the release of 1-acyl-sn-glycerol 3-phosphate (lysophosphatidic acid or LysoPA). The resulting compound reacts with an acyl-CoA via lysophosphatidate acyltransferase, resulting in the release of a phosphatidic acid (PA or 1,2-diacyl-sn-glycerol 3-phosphate). Phosphatidic acid is transported to the mitochondrial outer membrane. Once in, it gets transported into the mitochondrial inner membrane. The phosphatidic acid reacts with cytidine triphosphate through a phosphatidate cytidyltransferase resulting in the release of a CDP-diacylglycerol (CDP-DG). The resulting compound reacts with a glycerol 3-phosphate through a CDP-diacylglycerol-glycerol-3-phosphate 3-phosphatidyltransferase resulting in the release of cytidine monophosphate and phosphatidylglycerophosphate (PGP). PGP reacts with phosphatidylglycerophosphatase GEP4 resulting in the release of phosphatidylglycerol (PG). PG reacts with a CDP-DG through a cardiolipin synthase resulting in the release of CL and cytidine monophosphate. Cardiolipin remodelling begins with the removal of an acyl chain to form 1-monolysocardiolipin (1-MLCL) via the lipase Cld1p. This is followed by the enzyme Taz1p transferring an acyl chain from a phospholipid (e.g. phosphatidylcholine) to reform cardiolipin.

Steps
1. Hydrogen Ion + Glycerone phosphate + NADPH => NADP + Glycerol 3-phosphate
2. (2E)-Hexadecenoyl-CoA + Glycerol 3-phosphate => Coenzyme A + 1-palmitoylglycerol 3-phosphate; catalysed by Glycerol-3-phosphate O-acyltransferase (GPT2, SCT1)
3. Palmityl-CoA + 1-palmitoylglycerol 3-phosphate => Coenzyme A + PA(14:1(11Z)/16:1(11Z)); catalysed by oleoyl-CoA: lysophosphatidate acyltransferase (LOA1, ALE1, TGL4, SLC1, TGL5)
4. Transport: PA(14:1(11Z)/16:1(11Z)) [Endoplasmic Reticulum] => PA(14:1(11Z)/16:1(11Z)) [Mitochondrial Outer Membrane]; transporter: ERMES COMPLEX (MMM1, MDM12, MDM10, MDM34)
5. Transport: PA(14:1(11Z)/16:1(11Z)) [Mitochondrial Outer Membrane] => PA(14:1(11Z)/16:1(11Z)) [Inner Membrane]; transporter: Ups1/Mdm35p heterodimer (UPS1, MDM35)
6. Cytidine triphosphate + Hydrogen Ion + PA(14:1(11Z)/16:1(11Z)) => CDP-DG(14:1(11Z)/16:1(11Z)) + Pyrophosphate; catalysed by Phosphatidate cytidylyltransferase (CDS1, TAM41); EC 2.7.7.41
7. CDP-DG(14:1(11Z)/16:1(11Z)) + Glycerol 3-phosphate => Cytidine monophosphate + Hydrogen Ion + PGP(14:1(11Z)/16:1(11Z)); catalysed by CDP-diacylglycerol--glycerol-3-phosphate 3-phosphatidyltransferase (PGS1); EC 2.7.8.5
8. Water + PGP(14:1(11Z)/16:1(11Z)) => PG(14:1(11Z)/16:1(11Z)) + Phosphate; catalysed by Phosphatidylglycerophosphatase GEP4, mitochondrial (GEP4); EC 3.1.3.27
9. PG(14:1(11Z)/16:1(11Z)) + CDP-DG(18:1(11Z)/20:0) => Cytidine monophosphate + CL(14:1(11Z)/16:1(11Z)/18:1(11Z)/20:0) + Hydrogen Ion; catalysed by Cardiolipin synthase (CMP-forming) (CRD1); EC 2.7.8.41
10. CL(14:1(11Z)/16:1(11Z)/18:1(11Z)/20:0) => CL(14:1(11Z)/16:1(11Z)/18:1(11Z)/20:0) (the change is not specified)
11. CL(14:1(11Z)/16:1(11Z)/18:1(11Z)/20:0) => 1-MLCL(0:0/16:0/16:0/16:0); catalysed by lipase Cldp1 (CENPK1137D_3078)
12. 1-MLCL(0:0/16:0/16:0/16:0) => 2-MLCL(16:0/16:0/16:0/0:0)
13. 2-MLCL(16:0/16:0/16:0/0:0) => 2-MLCL(16:0/16:0/16:0/0:0) (the change is not specified)
14. 2-MLCL(16:0/16:0/16:0/0:0) => CL(14:1(11Z)/16:1(11Z)/18:1(11Z)/20:0); catalysed by transacylase Taz1p (CENPK1137D_1833)

Proteins
Glycerol-3-phosphate O-acyltransferase 2 (GPT2, P36148); Glycerol-3-phosphate O-acyltransferase 1 (SCT1, P32784); acyl-CoA:lyso-phospholipid acyltransferase (ALE1, Q08548); Probable 1-acyl-sn-glycerol-3-phosphate acyltransferase (SLC1, P33333); Lipase 4 (TGL4, P36165); Lysophosphatidic acid:oleoyl-CoA acyltransferase 1 (LOA1, Q06508); Lipase 5 (TGL5, Q12043); CDP-diacylglycerol--glycerol-3-phosphate 3-phosphatidyltransferase (PGS1, P25578); Phosphatidate cytidylyltransferase, mitochondrial (TAM41, P53230); Phosphatidylglycerophosphatase GEP4, mitochondrial (GEP4, P38812); Protein UPS1, mitochondrial (UPS1, Q05776); Mitochondrial distribution and morphology protein 34 (MDM34, P53083); Phosphatidate cytidylyltransferase (CDS1, P38221); Mitochondrial distribution and morphology protein 35 (MDM35, O60200); Maintenance of mitochondrial morphology protein 1 (MMM1, P41800); Mitochondrial distribution and morphology protein 10 (MDM10, P18409); Mitochondrial distribution and morphology protein 12 (MDM12, Q92328); Cardiolipin synthase (CMP-forming) (CRD1, Q07560); lipase Cldp1 (CENPK1137D_3078, N1P9W4); transacylase Taz1p (CENPK1137D_1833, N1NWI7)

Metabolites
(2E)-Hexadecenoyl-CoA; 1-MLCL(0:0/16:0/16:0/16:0); 1-palmitoylglycerol 3-phosphate; 2-MLCL(16:0/16:0/16:0/0:0); CDP-DG(14:1(11Z)/16:1(11Z)); CDP-DG(18:1(11Z)/20:0); CL(14:1(11Z)/16:1(11Z)/18:1(11Z)/20:0); Coenzyme A; Cytidine monophosphate; Cytidine triphosphate; Glycerol 3-phosphate; Glycerone phosphate; Hydrogen Ion; NADP; NADPH; PA(14:1(11Z)/16:1(11Z)); PG(14:1(11Z)/16:1(11Z)); PGP(14:1(11Z)/16:1(11Z)); Palmityl-CoA; Phosphate; Pyrophosphate; Water

Pathway: Cardiolipin Biosynthesis CL(14:1(11Z)/16:1(11Z)/18:1(11Z)/20:0) (SMP0009253, PW010111)